# Homologous recombination - Pantoea sp. PSNIH2
KEGG pathway panp03440
Organism: Pantoea sp. PSNIH2 (Prokaryotes > Bacteria > Enterobacteria > Pantoea)
Genes are placed on KEGG's reference pathway by orthology. The organism may not use every step.
Class: Genetic Information Processing > Replication and repair

Homologous recombination (HR) is essential for the accurate repair of DNA double-strand breaks (DSBs), potentially lethal lesions. HR takes place in the late S-G2 phase of the cell cycle and involves the generation of a single-stranded region of DNA, followed by strand invasion, formation of a Holliday junction, DNA synthesis using the intact strand as a template, branch migration and resolution. It is investigated that RecA/Rad51 family proteins play a central role. The breast cancer susceptibility protein Brca2 and the RecQ helicase BLM (Bloom syndrome mutated) are tumor suppressors that maintain genome integrity, at least in part, through HR.

## Genes
- PSNIH2_01965: ssDNA exonuclease RecJ [K07462; EC 3.1.-.-]
- PSNIH2_00010: single-stranded DNA-binding protein [K03111]
- PSNIH2_06855: single-stranded DNA-binding protein [K03111]
- PSNIH2_13560: single-stranded DNA-binding protein [K03111]
- PSNIH2_20915: single-stranded DNA-binding protein [K03111]
- recF (PSNIH2_17605): recombination protein F [K03629]
- recO (PSNIH2_03040): DNA repair protein RecO [K03584]
- recR (PSNIH2_12535): recombination protein RecR [K06187]
- recA (PSNIH2_02535): recombinase A [K03553]
- PSNIH2_17270: DNA polymerase I [K02335; EC 2.7.7.7]
- ruvA (PSNIH2_06390): ATP-dependent DNA helicase RuvA [K03550]
- ruvB (PSNIH2_06395): ATP-dependent DNA helicase RuvB [K03551; EC 5.6.2.4]
- ruvC (PSNIH2_06385): Holliday junction resolvase [K01159; EC 3.1.21.10]
- PSNIH2_17200: ATP-dependent DNA helicase RecG [K03655; EC 5.6.2.4]
- recB (PSNIH2_02190): exonuclease V subunit beta [K03582; EC 3.1.11.5]
- recC (PSNIH2_02180): exonuclease V subunit gamma [K03583; EC 3.1.11.5]
- recD (PSNIH2_02195): exonuclease V subunit alpha [K03581; EC 3.1.11.5]
- dnaE (PSNIH2_13950): DNA polymerase III subunit alpha [K02337; EC 2.7.7.7]
- PSNIH2_17600: DNA polymerase III subunit beta [K02338; EC 2.7.7.7]
- PSNIH2_12545: DNA polymerase III subunits gamma and tau [K02343; EC 2.7.7.7]
- holA (PSNIH2_12270): DNA polymerase III subunit delta [K02340; EC 2.7.7.7]
- PSNIH2_10240: DNA polymerase III subunit delta' [K02341; EC 2.7.7.7]
- PSNIH2_13810: DNA polymerase III subunit epsilon [K02342; EC 2.7.7.7]
- PSNIH2_06490: DNA polymerase III subunit theta [K02345; EC 2.7.7.7]
- PSNIH2_15655: DNA polymerase III subunit chi [K02339; EC 2.7.7.7]
- PSNIH2_15105: DNA polymerase III subunit psi [K02344; EC 2.7.7.7]
- PSNIH2_16845: primosome assembly protein PriA [K04066; EC 5.6.2.4]
- PSNIH2_00610: primosomal replication protein N [K02686]
- PSNIH2_17700: primosomal protein DnaI [K02317]
